iCBI665_v2 (TrinhLab/ctherm-gem): Pyrimidine metabolism
Organism: an organism or community that the file does not name
18 reactions and 5 genes.
The model file names no subsystems; reactions are grouped by the subsystem or pathway that their identifiers have in BiGG, VMH, KEGG or MetaCyc, so a group may be only a fragment of its pathway.

1. CTP aminohydrolase, EC 3.5.4.13
   H2O + CTP + H+ => NH3 + UTP  (cytosol_0)
   Genes: CLO1313_RS11380_CDS_1

2. UTP cytidine 5 phosphotransferase, EC 2.7.1.48
   UTP + Cytidine => UDP + CMP + H+  (cytosol_0)
   Genes: CLO1313_RS09560_CDS_1

3. UTP uridine 5 phosphotransferase, EC 2.7.1.48
   UTP + Uridine => UDP + H+ + UMP  (cytosol_0)
   Genes: CLO1313_RS09560_CDS_1

4. ITP cytidine 5 phosphotransferase, EC 2.7.1.48
   ITP + Cytidine => CMP + H+ + IDP  (cytosol_0)
   Genes: CLO1313_RS09560_CDS_1

5. ITP uridine 5 phosphotransferase, EC 2.7.1.48
   ITP + Uridine => H+ + IDP + UMP  (cytosol_0)
   Genes: CLO1313_RS09560_CDS_1

6. dATP cytidine 5 phosphotransferase, EC 2.7.1.48
   dATP + Cytidine => CMP + H+ + dADP  (cytosol_0)
   Genes: CLO1313_RS09560_CDS_1

7. dATP uridine 5 phosphotransferase, EC 2.7.1.48
   dATP + Uridine => H+ + UMP + dADP  (cytosol_0)
   Genes: CLO1313_RS09560_CDS_1

8. dCMP aminohydrolase, EC 3.5.4.12
   H2O + H+ + dCMP <=> NH3 + dUMP  (cytosol_0)
   Genes: CLO1313_RS00960_CDS_1

9. dGTP uridine 5 phosphotransferase, EC 2.7.1.48
   dGTP + Uridine => H+ + UMP + dGDP  (cytosol_0)
   Genes: CLO1313_RS09560_CDS_1

10. S dihydroorotate amidohydrolase, EC 3.5.2.3
   H2O + S-Dihydroorotate <=> H+ + N-Carbamoyl-L-aspartate  (cytosol_0)
   Genes: CLO1313_RS06425_CDS_1

11. dGTP cytidine 5 phosphotransferase, EC 2.7.1.48
   dGTP + Cytidine => CMP + H+ + dGDP  (cytosol_0)
   Genes: CLO1313_RS09560_CDS_1

12. dTTP cytidine 5 phosphotransferase, EC 2.7.1.48
   TTP + Cytidine => CMP + H+ + dTDP  (cytosol_0)
   Genes: CLO1313_RS09560_CDS_1

13. dTTP uridine 5 phosphotransferase, EC 2.7.1.48
   Uridine + TTP => H+ + UMP + dTDP  (cytosol_0)
   Genes: CLO1313_RS09560_CDS_1

14. Cytidine orthophosphate alpha D ribosyltransferase, EC 2.4.2.2
   Phosphate + Cytidine <=> Cytosine + Ribose 1-phosphate  (cytosol_0)
   Genes: CLO1313_RS07795_CDS_1

15. dCTP uridine 5 phosphotransferase, EC 2.7.1.48
   Uridine + dCTP => H+ + UMP + dCDP  (cytosol_0)
   Genes: CLO1313_RS09560_CDS_1

16. dUTP uridine 5 phosphotransferase, EC 2.7.1.48
   Uridine + dUTP => H+ + UMP + dUDP  (cytosol_0)
   Genes: CLO1313_RS09560_CDS_1

17. dCTP cytidine 5 phosphotransferase, EC 2.7.1.48
   dCTP + Cytidine => CMP + H+ + dCDP  (cytosol_0)
   Genes: CLO1313_RS09560_CDS_1

18. dUTP cytidine 5 phosphotransferase, EC 2.7.1.48
   dUTP + Cytidine => CMP + H+ + dUDP  (cytosol_0)
   Genes: CLO1313_RS09560_CDS_1

Genes: CLO1313_RS09560_CDS_1, CLO1313_RS11380_CDS_1, CLO1313_RS00960_CDS_1, CLO1313_RS06425_CDS_1, CLO1313_RS07795_CDS_1